One subsystem of KBase model GCF_000829195.1, a genome-scale metabolic model of Bacillus sp. OxB-1: 4 reactions and 9 genes.
The model file names no subsystems; reactions are grouped by the subsystem or pathway that their identifiers have in BiGG, VMH, KEGG or MetaCyc, so a group may be only a fragment of its pathway.

reaction | equation | compartment | EC | gene rule | PMID
(S)-3-Hydroxybutanoyl-CoA:NADP+ oxidoreductase | NADP + (S)-3-Hydroxybutyryl-CoA ⇌ NADPH + H+ + Acetoacetyl-CoA | cytosol | 1.1.1.157 | OXB_RS07255 and OXB_RS03195 and OXB_RS06265 and OXB_RS04380 and OXB_RS06095 | -
Catechol:oxygen 1,2-oxidoreductase(decyclizing) | O2 + Catechol → 2 H+ + cis,cis-Muconate | cytosol | 1.13.11.1 | OXB_RS13470 | -
4-Carboxymuconolactone carboxy-lyase | H+ + 4-Carboxymuconolactone → CO2 + 3-oxoadipate-enol-lactone | cytosol | 4.1.1.44 | OXB_RS17035 and OXB_RS11115 | -
4-oxalocrotonate tautomerase | 2-Hydroxymuconate → 4-Oxalocrotonate | cytosol | 5.3.2.-, 5.3.2.6 | OXB_RS07175 | -

Genes: OXB_RS07255, OXB_RS03195, OXB_RS06265, OXB_RS04380, OXB_RS06095, OXB_RS13470, OXB_RS17035, OXB_RS11115, OXB_RS07175

Subsystem: Benzoate degradation